A KEGG organism pathway
Organism: Helicobacter pylori Puno135 (Prokaryotes > Bacteria > Campylobacterota > Helicobacter)
Genes are placed on KEGG's reference pathway by orthology. The organism may not use every step.

## Genes
  HPPN135_07280: peptidyl-prolylcis-transisomeraseB, cyclosporin-type rotamase [K03767; EC 5.2.1.8]

The pathway described above: Viral life cycle - HIV-1 - Helicobacter pylori Puno135
KEGG pathway heu03250
Class: Genetic Information Processing > Information processing in viruses
